# Ascorbate and aldarate metabolism - Escherichia coli K-12 DH10B
KEGG pathway ecd00053
Organism: Escherichia coli K-12 DH10B (Prokaryotes > Bacteria > Enterobacteria > Escherichia)
Derived from the reference map by orthology, which does not show that the pathway is active here.
Class: Metabolism > Carbohydrate metabolism

## Ascorbate degradation, ascorbate => D-xylulose-5P (module M00550, complete in this genome)
(1) Ascorbate => L-Ascorbate 6-phosphate. Protein N(pi)-phospho-L-histidine + Ascorbate <=> Protein histidine + L-Ascorbate 6-phosphate (R07671, EC 2.7.1.194). Catalysed by ascorbate PTS system EIIA or EIIAB component: ulaC (ECDH10B_4390); ascorbate PTS system EIIB component: ulaB (ECDH10B_4389); ascorbate PTS system EIIC component: ulaA (ECDH10B_4388).
(2) L-Ascorbate 6-phosphate => 3-Dehydro-L-gulonate 6-phosphate. L-Ascorbate 6-phosphate + H2O <=> 3-Dehydro-L-gulonate 6-phosphate (R07677, EC 3.1.1.-). Catalysed by L-ascorbate 6-phosphate lactonase: ulaG (ECDH10B_4387).
(3) 3-Dehydro-L-gulonate 6-phosphate => L-Xylulose 5-phosphate. 3-Dehydro-L-gulonate 6-phosphate + H+ <=> L-Xylulose 5-phosphate + CO2 (R07125, EC 4.1.1.85). Catalysed by 3-dehydro-L-gulonate-6-phosphate decarboxylase: sgbH (ECDH10B_3762), ulaD (ECDH10B_4391).
(4) L-Xylulose 5-phosphate => L-Ribulose 5-phosphate. L-Ribulose 5-phosphate <=> L-Xylulose 5-phosphate (R03244, EC 5.1.3.22). Catalysed by L-ribulose-5-phosphate 3-epimerase: sgbU (ECDH10B_3763), ulaE (ECDH10B_4392).
(5) L-Ribulose 5-phosphate <=> D-Xylulose 5-phosphate (R05850, EC 5.1.3.4). Catalysed by L-ribulose-5-phosphate 4-epimerase: sgbE (ECDH10B_3764), ulaF (ECDH10B_4393).

## Further reactions
* UDP-glucose => UDP-glucuronate. UDP-glucose + H2O + 2 NAD+ <=> UDP-glucuronate + 2 NADH + 2 H+ (R00286, EC 1.1.1.22). Catalysed by UDPglucose 6-dehydrogenase: ugd (ECDH10B_2176).
* beta-D-Glucuronoside => D-Glucuronate. H2O + beta-D-Glucuronoside <=> D-Glucuronate + Alcohol (R01478, EC 3.2.1.31). Catalysed by beta-glucuronidase: uidA (ECDH10B_1750).
* D-Glucarate <=> 5-Dehydro-4-deoxy-D-glucarate. D-Glucarate <=> 5-Dehydro-4-deoxy-D-glucarate + H2O (R02752, EC 4.2.1.40). Catalysed by glucarate dehydratase: gudD (ECDH10B_2955).
* 5-Dehydro-4-deoxy-D-glucarate <=> 2-Hydroxy-3-oxopropanoate + Pyruvate. 5-Dehydro-4-deoxy-D-glucarate <=> Pyruvate + 2-Hydroxy-3-oxopropanoate (R02754, EC 4.1.2.20). Catalysed by 2-dehydro-3-deoxyglucarate aldolase: garL (ECDH10B_3299).
* 2-Hydroxy-3-oxopropanoate + Pyruvate <=> 2-Dehydro-3-deoxy-D-glucarate (R03277, EC 4.1.2.20). Catalysed by 2-dehydro-3-deoxyglucarate aldolase: garL.
* D-Glucarate <=> 2-Dehydro-3-deoxy-D-glucarate. D-Glucarate <=> 2-Dehydro-3-deoxy-D-glucarate + H2O (R08056, EC 4.2.1.40). Catalysed by glucarate dehydratase: gudD.
* 3-Dehydro-L-gulonate <=> (4R,5S)-4,5,6-Trihydroxy-2,3-dioxohexanoate. 3-Dehydro-L-gulonate + NAD+ <=> (4R,5S)-4,5,6-Trihydroxy-2,3-dioxohexanoate + NADH + H+ (R02637, EC 1.1.1.130). Catalysed by 3-dehydro-L-gulonate 2-dehydrogenase: yiaK (ECDH10B_3756).
* 3-Dehydro-L-gulonate <=> (4R,5S)-4,5,6-Trihydroxy-2,3-dioxohexanoate. 3-Dehydro-L-gulonate + NADP+ <=> (4R,5S)-4,5,6-Trihydroxy-2,3-dioxohexanoate + NADPH + H+ (R02639, EC 1.1.1.130). Catalysed by 3-dehydro-L-gulonate 2-dehydrogenase: yiaK.
* D-Galactarate <=> 5-Dehydro-4-deoxy-D-glucarate. D-Galactarate <=> 5-Dehydro-4-deoxy-D-glucarate + H2O (R05608, EC 4.2.1.42). Catalysed by galactarate dehydratase: garD (ECDH10B_3301).
* 3-Dehydro-L-gulonate => 3-Dehydro-L-gulonate 6-phosphate. 3-Dehydro-L-gulonate + ATP <=> 3-Dehydro-L-gulonate 6-phosphate + ADP (R07127, EC 2.7.1.53). Catalysed by L-xylulokinase: lyxK (ECDH10B_3761).

## Modules complete in this genome
* Ascorbate degradation, ascorbate => D-xylulose-5P (M00550)
